Cardiolipin Biosynthesis CL(14:0/i-16:0/i-18:0/22:0) (SMP0203756)

Organism: Homo sapiens
Category: Metabolite Pathway / Metabolic

Description
Cardiolipin (CL) is an important component of the inner mitochondrial membrane where it constitutes about 20% of the total lipid composition. It is essential for the optimal function of numerous enzymes that are involved in mitochondrial energy metabolism (Wikipedia). Cardiolipin biosynthesis occurs mainly in the mitochondria, but there also exists an alternative synthesis route for CDP-diacylglycerol that takes place in the endoplasmic reticulum. This second route may supplement this pathway. All membrane-localized enzymes are coloured dark green in the image. First, dihydroxyacetone phosphate (or glycerone phosphate) from glycolysis is used by the cytosolic enzyme glycerol-3-phosphate dehydrogenase [NAD(+)] to synthesize sn-glycerol 3-phosphate. Second, the mitochondrial outer membrane enzyme glycerol-3-phosphate acyltransferase esterifies an acyl-group to the sn-1 position of sn-glycerol 3-phosphate to form 1-acyl-sn-glycerol 3-phosphate (lysophosphatidic acid or LPA). Third, the enzyme 1-acyl-sn-glycerol-3-phosphate acyltransferase converts LPA into phosphatidic acid (PA or 1,2-diacyl-sn-glycerol 3-phosphate) by esterifying an acyl-group to the sn-2 position of the glycerol backbone. PA is then transferred to the inner mitochondrial membrane to continue cardiolipin synthesis. Fourth, magnesium-dependent phosphatidate cytidylyltransferase catalyzes the conversion of PA into CDP-diacylglycerol. Fifth, CDP-diacylglycerol--glycerol-3-phosphate 3-phosphatidyltransferase synthesizes phosphatidylglycerophosphate (PGP). Sixth, phosphatidylglycerophosphatase and protein-tyrosine phosphatase dephosphorylates PGP to form phosphatidylglycerol (PG). Last, cardiolipin synthase catalyzes the synthesis of cardiolipin by transferring a phosphatidyl group from a second CDP-diacylglycerol to PG. It requires a divalent metal cation cofactor.

References
PMID 16678169, PMID 21173190, PMID 22409430, PMID 16460752, PMID 24549054, PMID 7772607, PMID 14702039, PMID 17974005